A KEGG organism pathway
Organism: Allosphingosinicella flava (Prokaryotes > Bacteria > Alphaproteobacteria > Allosphingosinicella)
Derived from the reference map by orthology, which does not show that the pathway is active here.

Reactions
trans-Cinnamate => cis-3-(3-Carboxyethenyl)-3,5-cyclohexadiene-1,2-diol. trans-Cinnamate + Oxygen + NADH + H+ <=> cis-3-(3-Carboxyethenyl)-3,5-cyclohexadiene-1,2-diol + NAD+ (R06783, EC 1.14.12.19). Catalysed by 3-phenylpropionate/trans-cinnamate dioxygenase ferredoxin reductase component: IC614_10625.
Phenylpropanoate => cis-3-(Carboxy-ethyl)-3,5-cyclo-hexadiene-1,2-diol. Phenylpropanoate + Oxygen + NADH + H+ <=> cis-3-(Carboxy-ethyl)-3,5-cyclo-hexadiene-1,2-diol + NAD+ (R06782, EC 1.14.12.19). Catalysed by 3-phenylpropionate/trans-cinnamate dioxygenase ferredoxin reductase component: IC614_10625.
1-Hydroxymethylnaphthalene => 1-Naphthaldehyde. 1-Hydroxymethylnaphthalene + NAD+ <=> 1-Naphthaldehyde + NADH + H+ (R06917, EC 1.1.1.1). Catalysed by S-(hydroxymethyl)glutathione dehydrogenase / alcohol dehydrogenase: IC614_06040; alcohol dehydrogenase, propanol-preferring: IC614_11740.
(2-Naphthyl)methanol => 2-Naphthaldehyde. (2-Naphthyl)methanol + NAD+ <=> 2-Naphthaldehyde + NADH + H+ (R06927, EC 1.1.1.1). Catalysed by S-(hydroxymethyl)glutathione dehydrogenase / alcohol dehydrogenase: IC614_06040; alcohol dehydrogenase, propanol-preferring: IC614_11740.

The pathway described above: Degradation of aromatic compounds - Allosphingosinicella flava
KEGG pathway sflv01220
Class: Pathway map
